The Consensus Genome-Scale Metabolic Model of Yeast (SysBioChalmers/workshops): 2-Oxocarboxylic acid metabolism
Organism: Saccharomyces cerevisiae S288C
54 reactions and 36 genes.

1. 2-methylcitrate synthase, EC 2.3.3.1
   H2O + oxaloacetate + propionyl-CoA => 2-methylcitrate + CoA + H+  (mitochondrion)
   Genes: CIT3
   KEGG R00931; MetaNetX MNXR101417

2. 2-oxo-4-methyl-3-carboxypentanoate decarboxylation, EC 2.6.1.42
   (2S)-2-isopropyl-3-oxosuccinate + H+ => 4-methyl-2-oxopentanoate + CO2  (mitochondrion)
   Genes: BAT1
   KEGG R01652; MetaNetX MNXR102180

3. leucine transaminase, EC 2.6.1.42
   2-oxoglutarate + L-leucine <=> 4-methyl-2-oxopentanoate + L-glutamate  (mitochondrion)
   Genes: BAT1
   KEGG R01090; MetaNetX MNXR96229

4. acteylornithine transaminase, EC 2.6.1.11
   2-acetamido-5-oxopentanoate + L-glutamate => 2-oxoglutarate + N(2)-acetyl-L-ornithine  (mitochondrion)
   Genes: ARG8
   KEGG R02283; MetaNetX MNXR95388

5. isoleucine transaminase, EC 2.6.1.42
   2-oxoglutarate + L-isoleucine <=> (S)-3-methyl-2-oxopentanoate + L-glutamate  (mitochondrion)
   Genes: BAT1
   KEGG R02199; MetaNetX MNXR96228

6. aspartate transaminase, EC 2.6.1.1
   L-glutamate + oxaloacetate => 2-oxoglutarate + L-aspartate  (mitochondrion)
   Genes: AAT1
   KEGG R00355; MetaNetX MNXR96079

7. L-alanine transaminase, EC 2.6.1.2
   2-oxoglutarate + L-alanine <=> L-glutamate + pyruvate  (mitochondrion)
   Genes: ALT1
   KEGG R00258; MetaNetX MNXR95698

8. N-acteylglutamate synthase, EC 2.3.1.1, 2.3.1.35
   acetyl-CoA + L-glutamate <=> CoA + H+ + N-acetyl-L-glutamate  (mitochondrion)
   Genes: ARG2 or ARG7
   KEGG R00259; MetaNetX MNXR95259

9. acetylglutamate kinase, EC 1.2.1.38, 2.7.2.8
   ATP + N-acetyl-L-glutamate => ADP + N-acetyl-L-gamma-glutamyl phosphate  (mitochondrion)
   Genes: ARG56
   KEGG R02649; MetaNetX MNXR95256

10. N-acetyl-g-glutamyl-phosphate reductase, EC 1.2.1.38, 2.7.2.8
   H+ + N-acetyl-L-gamma-glutamyl phosphate + NADPH => 2-acetamido-5-oxopentanoate + NADP(+) + phosphate  (mitochondrion)
   Genes: ARG56
   KEGG R03443; MetaNetX MNXR95530

11. isocitrate dehydrogenase, EC 1.1.1.42
   isocitrate + NADP(+) => 2-oxoglutarate + CO2 + NADPH  (mitochondrion)
   Genes: IDP1
   KEGG R00267; MetaNetX MNXR100781

12. L-erythro-4-hydroxyglutamate:2-oxoglutarate aminotransferase, EC 2.6.1.1
   2-oxoglutarate + erythro-4-hydroxy-L-glutamic acid => 4-hydroxy-2-oxoglutarate + L-glutamate  (mitochondrion)
   Genes: AAT1
   MetaNetX MNXR97908

13. ornithine transacetylase, EC 2.3.1.1, 2.3.1.35
   L-glutamate + N(2)-acetyl-L-ornithine => N-acetyl-L-glutamate + ornithine  (mitochondrion)
   Genes: ARG7
   MetaNetX MNXR102221

14. valine transaminase, mitochondiral, EC 2.6.1.42
   2-oxoglutarate + L-valine <=> 3-methyl-2-oxobutanoate + L-glutamate  (mitochondrion)
   Genes: BAT1
   KEGG R01214; MetaNetX MNXR96230

15. 2-isopropylmalate synthase, EC 2.3.3.13
   3-methyl-2-oxobutanoate + acetyl-CoA + H2O => 2-isopropylmalate + CoA + H+  (mitochondrion)
   Genes: LEU4
   KEGG R01213; MetaNetX MNXR100879

16. homocitrate synthase, EC 2.3.3.14
   2-oxoglutarate + acetyl-CoA + H2O => CoA + H+ + homocitrate  (mitochondrion)
   Genes: LYS21 or LYS20
   MetaNetX MNXR106445

17. 2-methylcitrate dehydratase, EC 4.2.1.36
   homocitrate <=> but-1-ene-1,2,4-tricarboxylic acid + H2O  (mitochondrion)
   Genes: LYS4
   KEGG R03444; MetaNetX MNXR108174

18. homoacontinate hydratase, EC 4.2.1.36
   but-1-ene-1,2,4-tricarboxylic acid + H2O <=> homoisocitrate  (mitochondrion)
   Genes: ACO2 or LYS4
   KEGG R04371; MetaNetX MNXR100552

19. homoisocitrate dehydrogenase, EC 1.1.1.87
   homoisocitrate + NAD => 2-oxoadipic acid + CO2 + H+ + NADH  (mitochondrion)
   Genes: LYS12
   MetaNetX MNXR107239

20. 2-aceto-2-hydroxybutanoate synthase, EC 2.2.1.6
   2-oxobutanoate + H+ + pyruvate => (S)-2-acetyl-2-hydroxybutanoate + CO2  (mitochondrion)
   Genes: (ILV6 and ILV2) or ILV2
   KEGG R08648; MetaNetX MNXR95260

21. ketol-acid reductoisomerase (2-aceto-2-hydroxybutanoate), EC 1.1.1.86
   (S)-2-acetyl-2-hydroxybutanoate + H+ + NADPH => (2R,3R)-2,3-dihydroxy-3-methylpentanoate + NADP(+)  (mitochondrion)
   Genes: ILV5
   MetaNetX MNXR100902

22. dihydroxy-acid dehydratase (2,3-dihydroxy-3-methylpentanoate), EC 4.2.1.9
   (2R,3R)-2,3-dihydroxy-3-methylpentanoate => (S)-3-methyl-2-oxopentanoate + H2O  (mitochondrion)
   Genes: ILV3
   KEGG R05070; MetaNetX MNXR97359

23. acetolactate synthase, EC 2.2.1.6
   H+ + 2 pyruvate => 2-acetyllactic acid + CO2  (mitochondrion)
   Genes: (ILV6 and ILV2) or ILV2
   KEGG R00006; MetaNetX MNXR106335

24. acetohydroxy acid isomeroreductase, EC 1.1.1.86
   2-acetyllactic acid + H+ + NADPH => (R)-2,3-dihydroxy-3-methylbutanoate + NADP(+)  (mitochondrion)
   Genes: ILV5

25. dihydroxy-acid dehydratase (2,3-dihydroxy-3-methylbutanoate), EC 4.2.1.9
   (R)-2,3-dihydroxy-3-methylbutanoate => 3-methyl-2-oxobutanoate + H2O  (mitochondrion)
   Genes: ILV3
   KEGG R04441; MetaNetX MNXR97358

26. 3-isopropylmalate dehydratase, EC 4.2.1.33
   (2R,3S)-3-isopropylmalate <=> 2-isopropylmaleic acid + H2O  (cytoplasm)
   Genes: LEU1
   KEGG R04001; MetaNetX MNXR100827

27. 2-isopropylmalate hydratase, EC 4.2.1.33
   2-isopropylmaleic acid + H2O <=> 2-isopropylmalate  (cytoplasm)
   Genes: LEU1
   KEGG R03968; MetaNetX MNXR100826

28. 3-isopropylmalate dehydrogenase, EC 1.1.1.85
   (2R,3S)-3-isopropylmalate + NAD => (2S)-2-isopropyl-3-oxosuccinate + H+ + NADH  (cytoplasm)
   Genes: LEU2
   KEGG R04426; MetaNetX MNXR100878

29. 2-oxo-4-methyl-3-carboxypentanoate decarboxylation, EC 2.6.1.42
   (2S)-2-isopropyl-3-oxosuccinate + H+ => 4-methyl-2-oxopentanoate + CO2  (cytoplasm)
   Genes: BAT2
   KEGG R01652; MetaNetX MNXR102180

30. leucine transaminase, EC 2.6.1.42
   2-oxoglutarate + L-leucine <=> 4-methyl-2-oxopentanoate + L-glutamate  (cytoplasm)
   Genes: BAT2
   KEGG R01090; MetaNetX MNXR96229

31. 2-aminoadipate transaminase, EC 2.6.1.39, 2.6.1.57, 2.6.1.7
   2-oxoadipic acid + L-glutamate <=> 2-oxoglutarate + L-2-aminoadipate  (cytoplasm)
   Genes: YER152C or ARO8 or BNA3
   KEGG R01939; MetaNetX MNXR95160

32. aspartate transaminase, EC 2.6.1.1
   2-oxoglutarate + L-aspartate <=> L-glutamate + oxaloacetate  (cytoplasm)
   Genes: AAT2
   KEGG R00355; MetaNetX MNXR96079

33. isoleucine transaminase, EC 2.6.1.42
   2-oxoglutarate + L-isoleucine <=> (S)-3-methyl-2-oxopentanoate + L-glutamate  (cytoplasm)
   Genes: BAT2
   KEGG R02199; MetaNetX MNXR96228

34. phenylalanine transaminase, EC 2.6.1.39, 2.6.1.57
   2-oxoglutarate + L-phenylalanine <=> keto-phenylpyruvate + L-glutamate  (cytoplasm)
   Genes: ARO8
   KEGG R00694; MetaNetX MNXR102631

35. tyrosine transaminase, EC 2.6.1.39, 2.6.1.57
   3-(4-hydroxyphenyl)pyruvate + L-glutamate <=> 2-oxoglutarate + L-tyrosine  (cytoplasm)
   Genes: ARO8
   KEGG R00734; MetaNetX MNXR105000

36. isocitrate dehydrogenase (NADP), EC 1.1.1.42
   isocitrate + NADP(+) <=> 2-oxoglutarate + CO2 + NADPH  (cytoplasm)
   Genes: IDP2
   MetaNetX MNXR100781

37. L-erythro-4-hydroxyglutamate:2-oxoglutarate aminotransferase, EC 2.6.1.1
   2-oxoglutarate + erythro-4-hydroxy-L-glutamic acid => 4-hydroxy-2-oxoglutarate + L-glutamate  (cytoplasm)
   Genes: AAT2
   MetaNetX MNXR97908

38. valine transaminase, EC 2.6.1.42
   2-oxoglutarate + L-valine <=> 3-methyl-2-oxobutanoate + L-glutamate  (cytoplasm)
   Genes: BAT2
   KEGG R01214; MetaNetX MNXR96230

39. 2-isopropylmalate synthase, EC 2.3.3.13
   3-methyl-2-oxobutanoate + acetyl-CoA + H2O => 2-isopropylmalate + CoA + H+  (cytoplasm)
   Genes: LEU4 or LEU9
   KEGG R01213; MetaNetX MNXR100879

40. tryptophan transaminase, EC 2.6.1.39, 2.6.1.57
   2-oxoglutarate + L-tryptophan => indole-3-pyruvate + L-glutamate  (cytoplasm)
   Genes: ARO8
   KEGG R00684; MetaNetX MNXR104947

41. aspartate kinase, EC 2.7.2.4
   ATP + L-aspartate => 4-phospho-L-aspartate + ADP  (cytoplasm)
   Genes: HOM3
   KEGG R00480; MetaNetX MNXR96085

42. aspartate-semialdehyde dehydrogenase, EC 1.2.1.11
   4-phospho-L-aspartate + H+ + NADPH => L-aspartate 4-semialdehyde + NADP(+) + phosphate  (cytoplasm)
   Genes: HOM2
   KEGG R02291; MetaNetX MNXR96039

43. citrate synthase, EC 2.3.3.1
   acetyl-CoA + H2O + oxaloacetate => citrate + CoA + H+  (mitochondrion)
   Genes: CIT1 or CIT3
   MetaNetX MNXR96920

44. citrate to cis-aconitate(3-), EC 4.2.1.3
   citrate <=> cis-aconitate + H2O  (mitochondrion)
   Genes: ACO1
   KEGG R01325; MetaNetX MNXR95386

45. cis-aconitate(3-) to isocitrate, EC 4.2.1.3
   cis-aconitate + H2O <=> isocitrate  (mitochondrion)
   Genes: ACO1
   KEGG R01900; MetaNetX MNXR95387

46. isocitrate dehydrogenase (NAD+), EC 1.1.1.41
   isocitrate + NAD => 2-oxoglutarate + CO2 + NADH  (mitochondrion)
   Genes: IDH1 and IDH2
   KEGG R00709; MetaNetX MNXR100782

47. citrate to cis-aconitate(3-), cytoplasmic, EC 4.2.1.3
   citrate <=> cis-aconitate + H2O  (cytoplasm)
   Genes: ACO1
   KEGG R01325; MetaNetX MNXR95386

48. cis-aconitate(3-) to isocitrate, EC 4.2.1.3
   cis-aconitate + H2O <=> isocitrate  (cytoplasm)
   Genes: ACO1
   MetaNetX MNXR95387

49. homocitrate synthase, EC 2.3.3.14
   2-oxoglutarate + acetyl-CoA + H2O => CoA + H+ + homocitrate  (nucleus)
   Genes: LYS21 or LYS20
   KEGG R00271; MetaNetX MNXR106445

50. isocitrate dehydrogenase (NADP+), peroxisomal, EC 1.1.1.42
   isocitrate + NADP(+) => 2-oxoglutarate + CO2 + NADPH  (peroxisome)
   Genes: IDP3
   KEGG R00267; MetaNetX MNXR100781

51. aspartate transaminase, EC 2.6.1.1
   2-oxoglutarate + L-aspartate <=> L-glutamate + oxaloacetate  (peroxisome)
   Genes: AAT2
   KEGG R00355; MetaNetX MNXR96079

52. tyrosine transaminase, EC 2.6.1.1
   3-(4-hydroxyphenyl)pyruvate + L-glutamate => 2-oxoglutarate + L-tyrosine  (peroxisome)
   Genes: AAT2
   KEGG R00734; MetaNetX MNXR105000

53. L-erythro-4-hydroxyglutamate:2-oxoglutarate aminotransferase, EC 2.6.1.1
   2-oxoglutarate + erythro-4-hydroxy-L-glutamic acid => 4-hydroxy-2-oxoglutarate + L-glutamate  (peroxisome)
   Genes: AAT2
   MetaNetX MNXR97908

54. citrate synthase, peroxisomal, EC 2.3.3.16
   acetyl-CoA + H2O + oxaloacetate => citrate + CoA + H+  (peroxisome)
   Genes: CIT2
   MetaNetX MNXR96920